Pathway: Pentose phosphate pathway - Staphylococcus aureus subsp. aureus JH1 (MRSA/VSSA)
KEGG pathway sah00030
Organism: Staphylococcus aureus subsp. aureus JH1 (MRSA/VSSA) (Prokaryotes > Bacteria > Bacilli > Staphylococcus)
Projected from a reference pathway through KEGG orthologs, so not all of it need apply to this organism.
Class: Metabolism > Carbohydrate metabolism

[Pentose phosphate pathway (Pentose phosphate cycle) (module M00004, complete in this genome)]
1) beta-D-Glucose 6-phosphate => D-Glucono-1,5-lactone 6-phosphate. beta-D-Glucose 6-phosphate + NADP+ <=> D-Glucono-1,5-lactone 6-phosphate + NADPH + H+ (R02736, EC 1.1.1.363, 1.1.1.49). Catalysed by glucose-6-phosphate 1-dehydrogenase: SaurJH1_1593, SaurJH1_2809. Alternatively: beta-D-Glucose 6-phosphate + NAD+ <=> D-Glucono-1,5-lactone 6-phosphate + NADH + H+ (R10907, EC 1.1.1.363). Catalysed by glucose-6-phosphate 1-dehydrogenase: SaurJH1_1593, SaurJH1_2809.
2) D-Glucono-1,5-lactone 6-phosphate => 6-Phospho-D-gluconate. D-Glucono-1,5-lactone 6-phosphate + H2O <=> 6-Phospho-D-gluconate (R02035, EC 3.1.1.31). Catalysed by 6-phosphogluconolactonase: SaurJH1_2011.
3) 6-Phospho-D-gluconate => D-Ribulose 5-phosphate. 6-Phospho-D-gluconate + NADP+ <=> D-Ribulose 5-phosphate + CO2 + NADPH + H+ (R01528, EC 1.1.1.44). Catalysed by 6-phosphogluconate dehydrogenase: SaurJH1_1601, SaurJH1_2810. Alternatively: 6-Phospho-D-gluconate + NAD+ <=> D-Ribulose 5-phosphate + CO2 + NADH + H+ (R10221, EC 1.1.1.343). Catalysed by 6-phosphogluconate dehydrogenase: SaurJH1_1601, SaurJH1_2810.
4) D-Ribulose 5-phosphate <=> D-Xylulose 5-phosphate (R01529, EC 5.1.3.1). Catalysed by ribulose-phosphate 3-epimerase: SaurJH1_1306.
5) From the product of step 3: D-Ribulose 5-phosphate <=> D-Ribose 5-phosphate. D-Ribose 5-phosphate <=> D-Ribulose 5-phosphate (R01056, EC 5.3.1.6). Catalysed by ribose 5-phosphate isomerase A: SaurJH1_2404.
6) D-Ribose 5-phosphate + D-Xylulose 5-phosphate <=> Sedoheptulose 7-phosphate + D-Glyceraldehyde 3-phosphate. Sedoheptulose 7-phosphate + D-Glyceraldehyde 3-phosphate <=> D-Ribose 5-phosphate + D-Xylulose 5-phosphate (R01641, EC 2.2.1.1). Catalysed by transketolase: SaurJH1_1430.
7) Sedoheptulose 7-phosphate + D-Glyceraldehyde 3-phosphate <=> D-Erythrose 4-phosphate + D-Fructose 6-phosphate (R08575, EC 2.2.1.2). Catalysed by transaldolase: SaurJH1_1868.
8) D-Erythrose 4-phosphate + D-Xylulose 5-phosphate <=> D-Fructose 6-phosphate + D-Glyceraldehyde 3-phosphate. D-Fructose 6-phosphate + D-Glyceraldehyde 3-phosphate <=> D-Erythrose 4-phosphate + D-Xylulose 5-phosphate (R01067, EC 2.2.1.1). Catalysed by transketolase: SaurJH1_1430.
9) D-Fructose 6-phosphate <=> alpha-D-Glucose 6-phosphate. alpha-D-Glucose 6-phosphate <=> D-Fructose 6-phosphate (R13199, EC 5.3.1.9). Catalysed by glucose-6-phosphate isomerase: SaurJH1_0981, SaurJH1_2811.
10) alpha-D-Glucose 6-phosphate <=> beta-D-Glucose 6-phosphate (R02739, EC 5.3.1.9). Catalysed by glucose-6-phosphate isomerase: SaurJH1_0981, SaurJH1_2811.

[Formaldehyde assimilation, ribulose monophosphate pathway (module M00345, complete in this genome)]
1) D-Ribulose 5-phosphate + Formaldehyde <=> D-arabino-Hex-3-ulose 6-phosphate (R05338, EC 4.1.2.43). Catalysed by 3-hexulose-6-phosphate synthase: SaurJH1_2812, SaurJH1_0607.
2) D-arabino-Hex-3-ulose 6-phosphate <=> D-Fructose 6-phosphate (R05339, EC 5.3.1.27). Catalysed by 6-phospho-3-hexuloisomerase: SaurJH1_2813, SaurJH1_0608.
3) D-Fructose 6-phosphate => D-Fructose 1,6-bisphosphate. ATP + D-Fructose 6-phosphate <=> ADP + D-Fructose 1,6-bisphosphate (R00756, EC 2.7.1.11). Catalysed by 6-phosphofructokinase 1: SaurJH1_1789.
4) D-Fructose 1,6-bisphosphate <=> D-Glyceraldehyde 3-phosphate. D-Fructose 1,6-bisphosphate <=> Glycerone phosphate + D-Glyceraldehyde 3-phosphate (R01068, EC 4.1.2.13). Catalysed by fructose-bisphosphate aldolase, class I: SaurJH1_2682; fructose-bisphosphate aldolase, class II: SaurJH1_2199.

[Further reactions]
D-Ribose 5-phosphate <=> 5-Phospho-alpha-D-ribose 1-diphosphate. ATP + D-Ribose 5-phosphate <=> AMP + 5-Phospho-alpha-D-ribose 1-diphosphate (R01049, EC 2.7.6.1). Catalysed by ribose-phosphate pyrophosphokinase: SaurJH1_0535.
D-Fructose 1,6-bisphosphate => D-Fructose 6-phosphate. D-Fructose 1,6-bisphosphate + H2O <=> D-Fructose 6-phosphate + Orthophosphate (R00762, EC 3.1.3.11). Catalysed by fructose-1,6-bisphosphatase III: SaurJH1_2591.
alpha-D-Glucose 6-phosphate <=> beta-D-Fructose 6-phosphate (R02740, EC 5.3.1.9). Catalysed by glucose-6-phosphate isomerase: SaurJH1_0981, SaurJH1_2811.
D-Gluconic acid => 6-Phospho-D-gluconate. ATP + D-Gluconic acid <=> ADP + 6-Phospho-D-gluconate (R01737, EC 2.7.1.12). Catalysed by gluconokinase: SaurJH1_2581.
D-Ribose <=> D-Ribose 5-phosphate. ATP + D-Ribose <=> ADP + D-Ribose 5-phosphate (R01051, EC 2.7.1.15). Catalysed by ribokinase: SaurJH1_0259.
alpha-D-Ribose 1-phosphate <=> D-Ribose 5-phosphate (R01057, EC 5.4.2.2, 5.4.2.7). Catalysed by phosphoglucomutase: SaurJH1_2569; phosphopentomutase: SaurJH1_0130.
2-Deoxy-D-ribose 1-phosphate <=> 2-Deoxy-D-ribose 5-phosphate (R02749, EC 5.4.2.7). Catalysed by phosphopentomutase: SaurJH1_0130.
2-Deoxy-D-ribose 5-phosphate <=> D-Glyceraldehyde 3-phosphate. 2-Deoxy-D-ribose 5-phosphate <=> D-Glyceraldehyde 3-phosphate + Acetaldehyde (R01066, EC 4.1.2.4). Catalysed by deoxyribose-phosphate aldolase: SaurJH1_0129, SaurJH1_2211.
Deoxyribose <=> 2-Deoxy-D-ribose 5-phosphate. 2-Deoxy-D-ribose 5-phosphate + ADP <=> Deoxyribose + ATP (R02750, EC 2.7.1.15). Catalysed by ribokinase: SaurJH1_0259.

[Modules complete in this genome]
Formaldehyde assimilation, ribulose monophosphate pathway (M00345)
Pentose phosphate pathway (Pentose phosphate cycle) (M00004)
PRPP biosynthesis, ribose-5P => PRPP (M00005)
Pentose phosphate pathway, oxidative phase, glucose-6P => ribulose-5P (M00006)
Pentose phosphate pathway, non-oxidative phase, fructose-6P => ribose-5P (M00007)
Pentose phosphate pathway, archaea, fructose-6P => ribose-5P (M00580)
